Pathway: Biosynthesis of nucleotide sugars - Faecalibacterium wellingii
KEGG pathway fah01250
Organism: Faecalibacterium wellingii (Prokaryotes > Bacteria > Clostridia > Faecalibacterium)
Derived from the reference map by orthology, which does not show that the pathway is active here.
Only part of this genome's gene assignments is listed here.
Class: Pathway map

dTDP-L-Rha biosynthesis, Glc-1P => dTDP-L-Rha (module M00793, complete in this genome):
Step 1: D-Glucose 1-phosphate => dTDP-glucose. dTTP + D-Glucose 1-phosphate <=> Diphosphate + dTDP-glucose (R02328, EC 2.7.7.24). Catalysed by glucose-1-phosphate thymidylyltransferase: rfbA (MTP37_03130).
Step 2: dTDP-glucose => dTDP-4-oxo-6-deoxy-D-glucose. dTDP-glucose <=> dTDP-4-oxo-6-deoxy-D-glucose + H2O (R06513, EC 4.2.1.46). Catalysed by dTDP-glucose 4,6-dehydratase: rfbB (MTP37_03145).
Step 3: dTDP-4-oxo-6-deoxy-D-glucose <=> dTDP-4-dehydro-beta-L-rhamnose (R06514, EC 5.1.3.13). Catalysed by dTDP-4-dehydrorhamnose 3,5-epimerase: rfbC (MTP37_01700).
Step 4: dTDP-4-dehydro-beta-L-rhamnose => dTDP-L-rhamnose. Reaction R02777.

UDP-Gal biosynthesis, Gal => UDP-Gal (module M00554, complete in this genome):
Step 1: alpha-D-Galactose => alpha-D-Galactose 1-phosphate. ATP + alpha-D-Galactose <=> ADP + alpha-D-Galactose 1-phosphate (R01092, EC 2.7.1.6). Catalysed by galactokinase: MTP37_08590.
Step 2: alpha-D-Galactose 1-phosphate => UDP-alpha-D-galactose. UDP-glucose + alpha-D-Galactose 1-phosphate <=> D-Glucose 1-phosphate + UDP-alpha-D-galactose (R00955, EC 2.7.7.12). Catalysed by UDPglucose--hexose-1-phosphate uridylyltransferase: galT (MTP37_08595).

UDP-MurNAc biosynthesis, Fru-6P => UDP-MurNAc (module M00995, partly present):
Step 1: D-Fructose 6-phosphate => D-Glucosamine 6-phosphate. L-Glutamine + D-Fructose 6-phosphate <=> L-Glutamate + D-Glucosamine 6-phosphate (R00768, EC 2.6.1.16). Catalysed by glutamine---fructose-6-phosphate transaminase (isomerizing): glmS (MTP37_08800).
Step 2: D-Glucosamine 6-phosphate => alpha-D-Glucosamine 1-phosphate. alpha-D-Glucosamine 1-phosphate <=> D-Glucosamine 6-phosphate (R02060, EC 5.4.2.10). Catalysed by phosphoglucosamine mutase: glmM (MTP37_01410).
Step 3: alpha-D-Glucosamine 1-phosphate => N-Acetyl-alpha-D-glucosamine 1-phosphate. Reaction R05332.
Step 4: N-Acetyl-alpha-D-glucosamine 1-phosphate => UDP-N-acetyl-alpha-D-glucosamine. Reaction R00416.
Step 5: UDP-N-acetyl-alpha-D-glucosamine => UDP-N-acetyl-3-(1-carboxyvinyl)-D-glucosamine. Phosphoenolpyruvate + UDP-N-acetyl-alpha-D-glucosamine <=> UDP-N-acetyl-3-(1-carboxyvinyl)-D-glucosamine + Orthophosphate (R00660, EC 2.5.1.7). Catalysed by UDP-N-acetylglucosamine 1-carboxyvinyltransferase: MTP37_04110, MTP37_07505.
Step 6: UDP-N-acetyl-3-(1-carboxyvinyl)-D-glucosamine => UDP-N-acetylmuramate. UDP-N-acetylmuramate + NAD+ <=> UDP-N-acetyl-3-(1-carboxyvinyl)-D-glucosamine + NADH + H+ (R03191, EC 1.3.1.98). Catalysed by UDP-N-acetylmuramate dehydrogenase: murB (MTP37_06715). Alternatively: UDP-N-acetylmuramate + NADP+ <=> UDP-N-acetyl-3-(1-carboxyvinyl)-D-glucosamine + NADPH + H+ (R03192, EC 1.3.1.98). Catalysed by UDP-N-acetylmuramate dehydrogenase: murB.

Further reactions:
* Sedoheptulose 7-phosphate <=> D-glycero-beta-D-manno-Heptose 7-phosphate (R05645, EC 5.3.1.28). Catalysed by D-sedoheptulose 7-phosphate isomerase: MTP37_04595.
* Sedoheptulose 7-phosphate <=> D-glycero-alpha-D-manno-Heptose 7-phosphate (R09769, EC 5.3.1.28). Catalysed by D-sedoheptulose 7-phosphate isomerase: MTP37_04595.
* D-Glucose 1-phosphate => UDP-glucose. UTP + D-Glucose 1-phosphate <=> Diphosphate + UDP-glucose (R00289, EC 2.7.7.9). Catalysed by UTP--glucose-1-phosphate uridylyltransferase: MTP37_08090.
* UDP-glucose <=> UDP-alpha-D-galactose (R00291, EC 5.1.3.2). Catalysed by UDP-glucose 4-epimerase: galE (MTP37_00200).
* D-Glucose 1-phosphate => ADP-glucose. ATP + D-Glucose 1-phosphate <=> Diphosphate + ADP-glucose (R00948, EC 2.7.7.27). Catalysed by glucose-1-phosphate adenylyltransferase: MTP37_12190.
* D-Fructose => D-Fructose 6-phosphate. ATP + D-Fructose <=> ADP + D-Fructose 6-phosphate (R00760, EC 2.7.1.4). Catalysed by fructokinase: MTP37_03600.

Modules complete in this genome:
* UDP-Glc biosynthesis, Glc => UDP-Glc (M00549)
* UDP-Gal biosynthesis, Gal => UDP-Gal (M00554)
* dTDP-L-Rha biosynthesis, Glc-1P => dTDP-L-Rha (M00793)
* UDP-Galf biosynthesis, UDP-Glc => UDP-Galf (M01004)
